Pentose and glucuronate interconversions in Haemophilus influenzae PittEE
Subsystem of 374930.9 (emmamglass/PATHGENN), a genome-scale metabolic model of Haemophilus influenzae PittEE. It holds 6 reactions and 8 genes.
The model file names no subsystems; reactions are grouped by the subsystem or pathway that their identifiers have in BiGG, VMH, KEGG or MetaCyc, so a group may be only a fragment of its pathway.
Identifiers like hin:HI1112 are KEGG genes, often of other species, which seem to stand in for this genome's matching genes.

1. D-xylose aldose-ketose-isomerase (rxn38835_c), EC 5.3.1.5
   alpha-D-Xylose <-> D-Lyxulose  (cytosol)
   Genes: hin:HI1112

2. Xylulokinase (rxn32122_c), EC 2.7.1.17
   D-Lyxulose + ATP <-> D-Xylulose5-phosphate + ADP + H+  (cytosol)
   Genes: hsc:HVS_02405 or tep:TepRe1_2052 or hin:HI1113

3. 2,3-cis-polyol(DPN) dehydrogenase (C3-5) (rxn37675_c), EC 1.1.1.9
   Xylitol + NAD <-> NADH + H+ + D-Lyxulose  (cytosol)
   Genes: lpav:PLANPX_5449

4. GALU (rxn38117_c), EC 2.7.7.9
   UTP + Glucose-1-phosphate <-> PPi + UDP-glucose  (cytosol)
   Genes: hip:CGSHiEE_08000

5. D-mannonate hydro-lyase (rxn03885_c), EC 4.2.1.8
   D-Mannonate -> 2-keto-3-deoxygluconate + H2O  (cytosol)
   Genes: hip:CGSHiEE_03030

6. 2-Dehydro-3-deoxy-D-gluconate:NAD+ 5-oxidoreductase (rxn01124_c), EC 1.1.1.125, 1.1.1.127
   NAD + 2-keto-3-deoxygluconate <-> 2,5-Diketo-3-deoxy-D-gluconate + NADH + H+  (cytosol)
   Genes: swa:A284_11480